Path2Models BMID000000140857: Tetracycline biosynthesis
Organism: Lactococcus lactis subsp. lactis (strain IL1403)
1 reaction and 4 genes.
The model assigns no subsystems; reactions are grouped by the KEGG pathway of their KEGG reaction, so a group may be only a fragment of its pathway. Arrows are two-way because the pipeline did not curate directions.

1. Acetyl-CoA:carbon-dioxide ligase (ADP-forming) (MNXR358_i), EC 6.4.1.2
   H(+) + malonyl-CoA(5-) + ADP + phosphate <-> acetyl-CoA(4-) + ATP + bicarbonate  (intracellular)
   Genes: L0180 or L0187 or L0189 or L0190

Genes: L0180, L0187, L0189, L0190